One subsystem of AGORA2 Streptococcus agalactiae FSL S3 603, a genome-scale metabolic model of Streptococcus agalactiae FSL S3 603, version 2.01: 19 reactions and 1 gene.

1. Chorismate pyruvate lyase, EC 4.1.3.40
   chorismate → 4-hydroxybenzoate + Pyruvate  (cytosol)

2. Hydroxybenzoate octaprenyltransferase, EC 2.5.1.39
   4-hydroxybenzoate + all-trans-Octaprenyl diphosphate → 3-Octaprenyl-4-hydroxybenzoate + Diphosphate  (cytosol)

3. Octaprenyl-hydroxybenzoate decarboxylase, EC 4.1.1.-
   3-Octaprenyl-4-hydroxybenzoate + proton → 2-Octaprenylphenol + Carbon dioxide  (cytosol)

4. 2-Octaprenylphenol hydroxylase (anaerobic)
   2-Octaprenylphenol + 2 ATP + 3 Water + Nicotinamide adenine dinucleotide → 2-Octaprenyl-6-hydroxyphenol + 2 ADP + 3 proton + Nicotinamide adenine dinucleotide - reduced + 2 hydrogenphosphate  (cytosol)

5. 2-octaprenyl-6-hydroxyphenol methylase, EC 2.1.1.222, 2.1.1.64
   2-Octaprenyl-6-hydroxyphenol + S-Adenosyl-L-methionine → 2-Octaprenyl-6-methoxyphenol + S-Adenosyl-L-homocysteine + proton  (cytosol)

6. 2-octaprenyl-6-methoxyphenol hydroxylase (anaerobic), EC 1.14.13.-
   2-Octaprenyl-6-methoxyphenol + 2 ATP + 3 Water + Nicotinamide adenine dinucleotide → 2-Octaprenyl-6-methoxy-1,4-benzoquinol + 2 ADP + 3 proton + Nicotinamide adenine dinucleotide - reduced + 2 hydrogenphosphate  (cytosol)

7. 2-Octaprenyl-6-methoxy-benzoquinol methylase, EC 2.1.1.201
   2-Octaprenyl-6-methoxy-1,4-benzoquinol + S-Adenosyl-L-methionine → 2-Octaprenyl-3-methyl-6-methoxy- 1,4-benzoquinol + S-Adenosyl-L-homocysteine + proton  (cytosol)

8. 2-Octaprenyl-3-methyl-6-methoxy-1,4-benzoquinol hydroxylase (anaerobic), EC 1.14.13.-
   2-Octaprenyl-3-methyl-6-methoxy- 1,4-benzoquinol + 2 ATP + 3 Water + Nicotinamide adenine dinucleotide → 2-Octaprenyl-3-methyl-5-hydroxy-6-methoxy-1,4-benzoquinol + 2 ADP + 3 proton + Nicotinamide adenine dinucleotide - reduced + 2 hydrogenphosphate  (cytosol)

9. 3-Dimethylubiquinonol 3-methyltransferase, EC 2.1.1.64
   2-Octaprenyl-3-methyl-5-hydroxy-6-methoxy-1,4-benzoquinol + S-Adenosyl-L-methionine → S-Adenosyl-L-homocysteine + proton + Ubiquinol-8  (cytosol)

10. S-adenosylmethione:2-demthylmenaquinone methyltransferase (menaquinone 7), reversed, EC 2.1.1.163
   S-Adenosyl-L-homocysteine + proton + Menaquinone 7 → 2-Demethylmenaquinone 7 + S-Adenosyl-L-methionine  (cytosol)

11. 1,4-dihydroxy-2-naphthoate polyprenyltransferase, EC 2.5.1.74
   2-Demethylmenaquinone 7 + Carbon dioxide + Nicotinamide adenine dinucleotide - reduced + Diphosphate → 1,4-Dihydroxy-2-naphthoate + all-trans-Heptaprenyl diphosphate + Nicotinamide adenine dinucleotide  (cytosol)

12. 1,4-dihydroxy-2-naphthoate octaprenyltransferase (EC 2.5.1.74)
   1,4-Dihydroxy-2-naphthoate + Phytyl diphosphate ⇌ Carbon dioxide + Demethylphylloquinone + proton + Diphosphate  (cytosol)
   Genes: QOR44_RS08485

13. 1,4-dihydroxy-2-naphthoate octaprenyltransferase, EC 2.5.1.74
   1,4-Dihydroxy-2-naphthoate + proton + all-trans-Octaprenyl diphosphate → 2-Demethylmenaquinol 8 + Carbon dioxide + Diphosphate  (cytosol)
   Genes: QOR44_RS08485

14. S-adenosylmethione:2-demthylmenaquinone methyltransferase (menaquinone 8)
   2-Demethylmenaquinone 8 + S-Adenosyl-L-methionine → S-Adenosyl-L-homocysteine + proton + Menaquinone 8  (cytosol)

15. 2 succinyl 6 hydroxy 2 4 cyclohexadiene 1 carboxylate synthase, EC 4.2.99.20, 2.2.1.9
   2-Oxoglutarate + proton + Isochorismate ⇌ 2-Succinyl-6-hydroxy-2,4-cyclohexadiene-1-carboxylate + Carbon dioxide + Pyruvate  (cytosol)

16. O-succinylbenzoate-CoA synthase, EC 4.2.1.-
   2-Succinyl-6-hydroxy-2,4-cyclohexadiene-1-carboxylate → Water + o-Succinylbenzoate  (cytosol)

17. o-succinylbenzoate-CoA ligase, EC 6.2.1.26
   ATP + Coenzyme A + o-Succinylbenzoate → AMP + Diphosphate + O-Succinylbenzoyl-CoA  (cytosol)

18. naphthoate synthase, EC 4.1.3.36
   O-Succinylbenzoyl-CoA → Coenzyme A + 1,4-Dihydroxy-2-naphthoate  (cytosol)

19. isochorismate synthase, EC 5.4.99.6
   chorismate ⇌ Isochorismate  (cytosol)

Subsystem: Ubiquinone and other terpenoid-quinone biosynthesis